# De Novo Triacylglycerol Biosynthesis TG(22:5(4Z,7Z,10Z,13Z,16Z)/18:3(6Z,9Z,12Z)/22:6(4Z,7Z,10Z,13Z,16Z,19Z)) (SMP0025554, PW026429)

Organism: Homo sapiens
Category: Metabolite Pathway / Metabolic

## Summary
A triglyceride (TG, triacylglycerol, TAG, or triacylglyceride) is an ester derived from glycerol and three fatty acids. Triglycerides are the main constituents of body fat in humans and other animals, as well as vegetable fat. They are also present in the blood to enable the bidirectional transference of adipose fat and blood glucose from the liver, and are a major component of human skin oils. (Wikipedia) De novo biosynthesis of triglycerides is also known as the phosphatidic acid pathway, and it is mainly associated with the liver and adipose tissue. All membrane-localized enzymes are coloured dark green in the image. First, dihydroxyacetone phosphate (or glycerone phosphate) from glycolysis is used by the cytosolic enzyme glycerol-3-phosphate dehydrogenase [NAD(+)] to synthesize sn-glycerol 3-phosphate. Second, the mitochondrial outer membrane enzyme glycerol-3-phosphate acyltransferase esterifies an acyl-group to the sn-1 position of sn-glycerol 3-phosphate to form 1-acyl-sn-glycerol 3-phosphate (lysophosphatidic acid or LPA). The next three steps are localized to the endoplasmic reticulum membrane. The enzyme 1-acyl-sn-glycerol-3-phosphate acyltransferase converts LPA into phosphatidic acid (1,2-diacyl-sn-glycerol 3-phosphate) by esterifying an acyl-group to the sn-2 position of the glycerol backbone. Next, magnesium-dependent phosphatidate phosphatase catalyzes the conversion of phosphatidic acid into diacylglycerol. Last, the enzyme diacylglycerol O-acyltransferase synthesizes triacylglycerol from diacylglycerol and a fatty acyl-CoA.

## Steps
1. NADH + Dihydroxyacetone phosphate + Hydrogen Ion => NAD + Glycerol 3-phosphate; catalyst: Glycerol-3-phosphate dehydrogenase [NAD(+)], cytoplasmic (GPD1)
2. Osbondoyl-CoA + Glycerol 3-phosphate => Coenzyme A + LPA(22:5(4Z,7Z,10Z,13Z,16Z)/0:0); catalyst: Glycerol-3-phosphate acyltransferase 1, mitochondrial (GPAM)
3. LPA(22:5(4Z,7Z,10Z,13Z,16Z)/0:0) + gamma-Linolenoyl-CoA => Coenzyme A + PA(22:5(4Z,7Z,10Z,13Z,16Z)/18:3(6Z,9Z,12Z)); catalyst: 1-acyl-sn-glycerol-3-phosphate acyltransferase alpha (AGPAT1)
4. Water + PA(22:5(4Z,7Z,10Z,13Z,16Z)/18:3(6Z,9Z,12Z)) => DG(22:5(4Z,7Z,10Z,13Z,16Z)/18:3(6Z,9Z,12Z)/0:0) + Phosphate; catalyst: Phosphatidate phosphatase LPIN1 (LPIN1)
5. DG(22:5(4Z,7Z,10Z,13Z,16Z)/18:3(6Z,9Z,12Z)/0:0) + Docosahexaenoyl-CoA => Coenzyme A + TG(22:5(4Z,7Z,10Z,13Z,16Z)/18:3(6Z,9Z,12Z)/22:6(4Z,7Z,10Z,13Z,16Z,19Z)); catalyst: Diacylglycerol O-acyltransferase 1 (DGAT1)

## Linked pathways
Glycolysis via Dihydroxyacetone phosphate

## Proteins
Glycerol-3-phosphate acyltransferase 1, mitochondrial (GPAM, Q9HCL2); Glycerol-3-phosphate dehydrogenase [NAD(+)], cytoplasmic (GPD1, P21695); 1-acyl-sn-glycerol-3-phosphate acyltransferase alpha (AGPAT1, Q99943); Diacylglycerol O-acyltransferase 1 (DGAT1, O75907); Phosphatidate phosphatase LPIN1 (LPIN1, Q14693)

## Metabolites
Coenzyme A; DG(22:5(4Z,7Z,10Z,13Z,16Z)/18:3(6Z,9Z,12Z)/0:0); Dihydroxyacetone phosphate; Docosahexaenoyl-CoA; Glycerol 3-phosphate; Hydrogen Ion; LPA(22:5(4Z,7Z,10Z,13Z,16Z)/0:0); NAD; NADH; Osbondoyl-CoA; PA(22:5(4Z,7Z,10Z,13Z,16Z)/18:3(6Z,9Z,12Z)); Phosphate; TG(22:5(4Z,7Z,10Z,13Z,16Z)/18:3(6Z,9Z,12Z)/22:6(4Z,7Z,10Z,13Z,16Z,19Z)); Water; gamma-Linolenoyl-CoA

## References
PMID 18238778, PMID 21873652, PMID 16214399, PMID 8944226, PMID 24549054, PMID 7772607, PMID 14702039, PMID 17974005